iSynCJ816.old2 (knicos/synechocystis): Sulfur Cysteine and methionine metabolism
Organism: Synechocystis sp. PCC 6803
26 reactions and 29 genes.

1. sulfate adenylyltransferase, EC 2.7.7.4
   ATP + H+ + Sulfate → Adenylyl sulfate + Diphosphate  (cytosol)
   Genes: slr1165

2. adenylyl-sulfate kinase, EC 2.7.1.25
   Adenylyl sulfate + ATP → ADP + H+ + 3''-Phosphoadenylyl sulfate  (cytosol)
   Genes: slr0676

3. phosphoadenylyl-sulfate reductase (thioredoxin), EC 1.8.4.8
   3''-Phosphoadenylyl sulfate + Thioredoxin → 2 H+ + Adenosine 3'',5''-bisphosphate + Sulfite + Thioredoxin disulfide  (cytosol)
   Genes: slr1791

4. 3'',5''-bisphosphate nucleotidase, EC 1.3.3.7
   H2O + Adenosine 3'',5''-bisphosphate → AMP + Orthophosphate  (cytosol)
   Genes: sll0895

5. ferredoxin-sulfite reductase, EC 1.8.7.1
   6 Reduced ferredoxin + 8 H+ + Sulfite → 6 Oxidized ferredoxin + 3 H2O + Hydrogen sulfide  (cytosol)
   Genes: slr0963

6. cysteine synthase, EC 2.5.1.47
   O-Acetyl-L-serine + Hydrogen sulfide → Acetate + L-Cysteine + H+  (cytosol)
   Genes: sll0712 or slr1842

7. L-cysteine sulfurtransferase, EC 2.8.1.7
   L-Cysteine [cytosol] + Cysteine enzyme [cytosol] → L-Alanine [cytosol] + Sulfocysteine enzyme [cytosolicMembrane]
   Genes: sll0704 or slr0077 or slr0387

8. Cysteinyl-tRNA synthetase, EC 6.1.1.16
   ATP + L-Cysteine + tRNA(Cys) → AMP + L-Cysteinyl-tRNA(Cys) + Diphosphate  (cytosol)
   Genes: slr0958

9. cysteine transaminase, EC 2.6.1.1
   2-Oxoglutarate + L-Cysteine ⇌ L-Glutamate + Mercaptopyruvate  (cytosol)
   Genes: sll0402

10. phosphoserine aminotransferase, EC 2.6.1.52
   3-Phosphonooxypyruvate + L-Glutamate ⇌ 2-Oxoglutarate + O-Phospho-L-serine  (cytosol)
   Genes: sll1559

11. O-phospho-L-serine phosphohydrolase, EC 3.1.3.3
   H2O + O-Phospho-L-serine → 2 H+ + Orthophosphate + L-Serine  (cytosol)
   Genes: slr1124

12. serine O-acetyltransferase, irreversible, EC 2.3.1.30
   Acetyl-CoA + L-Serine → O-Acetyl-L-serine + CoA  (cytosol)
   Genes: slr1348

13. sulfurtransferase (mercaptopyruvate), EC 2.8.1.1, 2.8.1.2
   Hydrogen cyanide + Mercaptopyruvate ⇌ H+ + Pyruvate + Thiocyanate  (cytosol)
   Genes: slr1184

14. sulfurtransferase (thiosulfate), EC 2.8.1.1, 2.8.1.2
   Cyanide ion + Thiosulfate ⇌ Sulfite + Thiocyanate  (cytosol)
   Genes: slr1184

15. O-Acetyl-L-homoserine acetate-lyase (adding methanethiol), EC 2.5.1.49
   O-Acetyl-L-homoserine + Hydrogen sulfide → Acetate + H+ + L-Homocysteine  (cytosol)

16. methionine synthase irreversible, EC 2.1.1.13
   5-Methyltetrahydrofolate + L-Homocysteine → H+ + L-Methionine + Tetrahydrofolate  (cytosol)
   Genes: slr0212

17. methionine adenosyltransferase, EC 2.5.1.6
   ATP + H2O + L-Methionine → S-Adenosyl-L-methionine + Orthophosphate + Diphosphate  (cytosol)
   Genes: sll0927

18. DNA (cytosine-5-)-methyltransferase, EC 2.1.1.37
   S-Adenosyl-L-methionine + DNA cytosine → S-Adenosyl-L-homocysteine + DNA 5-methylcytosine + H+  (cytosol)
   Genes: slr0214

19. adenosylhomocysteinase, EC 3.3.1.1
   S-Adenosyl-L-homocysteine + H2O → Adenosine + L-Homocysteine  (cytosol)
   Genes: sll1234

20. Methionyl-tRNA synthetase, EC 6.1.1.10
   ATP + L-Methionine + tRNA(Met) → AMP + L-Methionyl-tRNA + Diphosphate  (cytosol)
   Genes: slr0649

21. Methionyl-tRNA formyltransferase, EC 2.1.2.9
   10-Formyltetrahydrofolate + L-Methionyl-tRNA → N-Formylmethionyl-tRNA + H+ + Tetrahydrofolate  (cytosol)
   Genes: slr0070

22. phosphoadenylate 3'-nucleotidase, EC 3.1.3.7
   H2O + 3''-Phosphoadenylyl sulfate → Adenylyl sulfate + Orthophosphate  (cytosol)
   Genes: sll0895

23. homoserine O-trans-acetylase, EC 2.3.1.31
   Acetyl-CoA + L-Homoserine → O-Acetyl-L-homoserine + CoA  (cytosol)

24. L-cysteinylglycine dipeptidase, EC 3.4.11.1, 3.4.11.2, 3.4.11.23
   Cys-Gly + H2O → L-Cysteine + Glycine  (cytosol)
   Genes: sll1343 and sll2001 and slr0918 and slr0786 and sll0555

25. 5''-methylthioadenosine phosphorylase, EC 2.4.2.28
   5''-Methylthioadenosine + Orthophosphate → S-Methyl-5-thio-D-ribose 1-phosphate + Adenine  (cytosol)
   Genes: sll0135

26. 5-methylthioribose-1-phosphate isomerase, EC 5.3.1.23
   S-Methyl-5-thio-D-ribose 1-phosphate ⇌ S-Methyl-5-thio-D-ribulose 1-phosphate  (cytosol)
   Genes: slr1938

Genes: slr1348, sll0712, slr1842, slr1165, slr0676, slr1791, sll0895, slr0963, slr0212, sll1234, slr0214, sll0927, sll0704, slr0077, slr0387, sll1343, sll2001, slr0918, slr0786, sll0555, sll1559, slr1124, sll0135, slr1938, slr0070, slr0649, slr0958, slr1184, sll0402